Reduced_model_CF_ZeLa_P8_Bio148 (LewisLabUCSD/iCHO3K): CITRIC ACID CYCLE
Organism: an organism or community that the file does not name
19 reactions and 27 genes.

1. isocitrate dehydrogenase (NADP) (ICDHyr), EC 1.1.1.42
   nicotinamide adenine dinucleotide phosphate + isocitrate ⇌ proton + nicotinamide adenine dinucleotide phosphate - reduced + oxalatosuccinate(3-)  (cytosol)
   Genes: Idh1 or LOC100761102

2. oxalosuccinate carboxy-lyase (r0082), EC 1.1.1.42
   proton + oxalatosuccinate(3-) ⇌ 2-oxoglutarate + co2  (cytosol)
   Genes: Idh1 or LOC100761102

3. fumarase (FUM), EC 4.2.1.2
   fumarate + h2o ⇌ (s)-malate(2-)  (cytosol)
   Genes: Fh

4. malate dehydrogenase (MDH), EC 1.1.1.299, 1.1.1.37
   nicotinamide adenine dinucleotide + (s)-malate(2-) ⇌ proton + nicotinamide adenine dinucleotide - reduced + oxaloacetate  (cytosol)
   Genes: Mdh1b or Mdh1

5. isocitrate dehydrogenase (NADP) (ICDHy)
   nicotinamide adenine dinucleotide phosphate + isocitrate → 2-oxoglutarate + co2 + nicotinamide adenine dinucleotide phosphate - reduced  (cytosol)
   Genes: Idh1 or LOC100761102

6. Isocitrate dehydrogenase (NADP+) (ICDHyp), EC 1.1.1.42
   isocitrate + nicotinamide adenine dinucleotide phosphate → 2-oxoglutarate + co2 + nicotinamide adenine dinucleotide phosphate - reduced  (peroxisome)
   Genes: Idh1 or LOC100761102

7. Succinate:Ubiquinone Oxidoreductase (r0509)
   succinate + ubiquinone-10 → ubiquinol-10 + fumarate  (mitochondrion)
   Genes: Sdha and Sdhb and Sdhc and Sdhd

8. fumarase, mitochondrial (FUMm), EC 4.2.1.2
   h2o + fumarate ⇌ (s)-malate(2-)  (mitochondrion)
   Genes: Fh

9. malate dehydrogenase, mitochondrial (MDHm), EC 1.1.1.299, 1.1.1.37
   nicotinamide adenine dinucleotide + (s)-malate(2-) ⇌ proton + oxaloacetate + nicotinamide adenine dinucleotide - reduced  (mitochondrion)
   Genes: Mdh2

10. citrate synthase (CSm), EC 2.3.3.1, 2.3.3.16, 2.3.3.3
   h2o + acetyl-coa + oxaloacetate → coenzyme a + proton + citrate  (mitochondrion)
   Genes: Cs

11. Aconitase (half-reaction A, Citrate hydro-lyase) (ACONTam)
   citrate ⇌ h2o + cis-aconitate  (mitochondrion)
   Genes: Aco2

12. Aconitase (half-reaction B, Isocitrate hydro-lyase) (ACONTbm)
   isocitrate ⇌ h2o + cis-aconitate  (mitochondrion)
   Genes: Aco2

13. Aconitate hydratase (ACONTm), EC 4.2.1.3
   citrate ⇌ isocitrate  (mitochondrion)
   Genes: Aco2

14. Isocitrate dehydrogenase (NAD+) (ICDHxm), EC 1.1.1.286, 1.1.1.41
   nicotinamide adenine dinucleotide + isocitrate → 2-oxoglutarate + nicotinamide adenine dinucleotide - reduced + co2  (mitochondrion)
   Genes: (Idh3a and Idh3b and Idh3g) or LOC100772968

15. 2-oxoglutarate dehydrogenase (AKGDm), EC 1.2.1.52, 1.2.4.2, 1.8.1.4
   coenzyme a + 2-oxoglutarate + nicotinamide adenine dinucleotide → nicotinamide adenine dinucleotide - reduced + co2 + succinyl-coa  (mitochondrion)
   Genes: (Dld or LOC113833384) and Dlst and (Ogdh or Ogdhl)

16. Succinate--CoA ligase (GDP-forming) (SUCOAS1m), EC 6.2.1.4
   coenzyme a + succinate + gtp c10h12n5o14p3 ⇌ phosphate + succinyl-coa + gdp c10h12n5o11p2  (mitochondrion)
   Genes: Suclg1 and Suclg2

17. Succinate--CoA ligase (ADP-forming) (SUCOASm), EC 6.2.1.5
   coenzyme a + succinate + atp c10h12n5o13p3 ⇌ adp c10h12n5o10p2 + phosphate + succinyl-coa  (mitochondrion)
   Genes: Suclg1 and Sucla2

18. Isocitrate dehydrogenase (NADP+) (ICDHyrm)
   nicotinamide adenine dinucleotide phosphate + isocitrate ⇌ 2-oxoglutarate + co2 + nicotinamide adenine dinucleotide phosphate - reduced  (mitochondrion)
   Genes: Idh2 or LOC100764431

19. L-Alanine:2-oxoglutarate aminotransferase Glutamate metabolism / Alanine and aspartate metabolism EC:2.6.1.2 (r0081)
   l-alanine + 2-oxoglutarate ⇌ pyruvate + l-glutamate(1-)  (mitochondrion)
   Genes: Gpt2

Genes: Aco2, Idh1, LOC100761102, Dld, LOC113833384, Dlst, Ogdh, Ogdhl, Cs, Fh, Idh3a, Idh3b, Idh3g, LOC100772968, Idh2, LOC100764431, Mdh1b, Mdh1, Mdh2, Gpt2, Sdha, Sdhb, Sdhc, Sdhd, Suclg1, Suclg2, Sucla2